blankName (saracardoso/Metabolic_Models): Glycosylphosphatidylinositol (GPI)-anchor biosynthesis
Organism: Homo sapiens
29 reactions and 25 genes.

1. MAR08379, EC 2.4.1.198
   PI pool + UDP-N-acetylglucosamine → H+ + N-acetyl-D-glucosaminylphosphatidylinositol + UDP  (cytosol)
   Genes: (PIGQ and PIGH and PIGC and PIGA) or HERC3 or PYURF or PIGP or PIGY

2. MAR08380, EC 3.5.1.89
   H2O + N-acetyl-D-glucosaminylphosphatidylinositol → 6-(alpha-D-glucosaminyl)-1-phosphatidyl-1D-myo-inositol + acetate  (cytosol)
   Genes: PIGL

3. MAR08381, EC 2.3.-.-
   6-(alpha-D-glucosaminyl)-1-phosphatidyl-1D-myo-inositol + palmitoyl-CoA → CoA + glucosaminyl-acylphosphatidylinositol  (cytosol)
   Genes: PIGW

4. MAR07185, EC 2.4.1.198
   PI pool + UDP-N-acetylglucosamine → H+ + N-acetyl-D-glucosaminylphosphatidylinositol + UDP  (endoplasmic reticulum)
   Genes: (PIGQ and PIGH and PIGC and PIGA) or HERC3 or PYURF or PIGP or PIGY

5. MAR07186, EC 3.5.1.89
   H2O + N-acetyl-D-glucosaminylphosphatidylinositol → 6-(alpha-D-glucosaminyl)-1-phosphatidyl-1D-myo-inositol + acetate  (endoplasmic reticulum)
   Genes: PIGL

6. MAR07187, EC 2.3.-.-
   6-(alpha-D-glucosaminyl)-1-phosphatidyl-1D-myo-inositol + palmitoyl-CoA → CoA + glucosaminyl-acylphosphatidylinositol  (endoplasmic reticulum)
   Genes: PIGW

7. MAR08383, EC 2.4.1.-
   dolichyl-phosphate-D-mannose + glucosaminyl-acylphosphatidylinositol → dolichyl-phosphate + H+ + mgacpail heparan sulfate  (endoplasmic reticulum)
   Genes: PIGM and PIGX

8. MAR08384, EC 2.4.1.-
   dolichyl-phosphate-D-mannose + mgacpail heparan sulfate → dolichyl-phosphate + H+ + m2gacpail heparan sulfate  (endoplasmic reticulum)
   Genes: PIGV

9. MAR08385, EC 2.4.1.-
   dolichyl-phosphate-D-mannose + m2gacpail heparan sulfate → dolichyl-phosphate + H+ + m3gacpail heparan sulfate  (endoplasmic reticulum)
   Genes: PIGB

10. MAR08393
   m3gacpail heparan sulfate + PE-LD pool → 1,2-diacylglycerol-LD-PE pool + em3gacpail heparan sulfate  (endoplasmic reticulum)
   Genes: PIGF or PIGO or PIGG Closed in the default model.

11. MAR08395
   em3gacpail heparan sulfate + PE-LD pool → 1,2-diacylglycerol-LD-PE pool + emem2gacpail heparan sulfate  (endoplasmic reticulum)
   Genes: PIGF or PIGG Closed in the default model.

12. MAR08399, EC 2.7.-.-
   emem2gacpail heparan sulfate + PE-LD pool → 1,2-diacylglycerol-LD-PE pool + gpi heparan sulfate  (endoplasmic reticulum)
   Genes: PIGN Closed in the default model.

13. MAR08404
   glycophosphatidylinositol-(GPI)-anchored-protein-precursor + gpi heparan sulfate → gpi_prot heparan sulfate + gpi_sig  (endoplasmic reticulum)
   Genes: PIGS and PIGU and PIGT and PIGK and GPAA1

14. MAR08405, EC 3.1.-.-
   gpi_prot heparan sulfate + H2O → dgpi_prot heparan sulfate + H+ + palmitate  (endoplasmic reticulum)
   Genes: PGAP1

15. MAR08397, EC 2.7.-.-
   em3gacpail heparan sulfate + PE-LD pool → 1,2-diacylglycerol-LD-PE pool + em2emgacpail heparan sulfate  (endoplasmic reticulum)
   Genes: PIGN Closed in the default model.

16. MAR08390, EC 2.4.1.-
   dolichyl-phosphate-D-mannose + em2emgacpail heparan sulfate → dolichyl-phosphate + H+ + mem2emgacpail heparan sulfate  (endoplasmic reticulum)
   Genes: PIGZ Closed in the default model.

17. MAR08407
   glycophosphatidylinositol-(GPI)-anchored-protein-precursor + mem2emgacpail heparan sulfate → gpi_sig + mem2emgacpail_prot heparan sulfate  (endoplasmic reticulum)
   Genes: PIGS and PIGU and PIGT and PIGK and GPAA1

18. MAR08398
   em2emgacpail heparan sulfate + PE-LD pool → 1,2-diacylglycerol-LD-PE pool + gpi heparan sulfate  (endoplasmic reticulum)
   Genes: PIGF or PIGG

19. MAR08402
   em2emgacpail heparan sulfate + glycophosphatidylinositol-(GPI)-anchored-protein-precursor → em2emgacpail_prot heparan sulfate + gpi_sig  (endoplasmic reticulum)
   Genes: PIGS and PIGU and PIGT and PIGK and GPAA1

20. MAR08403, EC 3.1.-.-
   em2emgacpail_prot heparan sulfate + H2O → dem2emgacpail_prot heparan sulfate + H+ + palmitate  (endoplasmic reticulum)
   Genes: PGAP1

21. MAR08394, EC 2.7.-.-
   m3gacpail heparan sulfate + PE-LD pool → 1,2-diacylglycerol-LD-PE pool + m2emgacpail heparan sulfate  (endoplasmic reticulum)
   Genes: PIGN

22. MAR08389, EC 2.4.1.-
   dolichyl-phosphate-D-mannose + m2emgacpail heparan sulfate → dolichyl-phosphate + H+ + m3emgacpail heparan sulfate  (endoplasmic reticulum)
   Genes: PIGZ

23. MAR08401
   m3emgacpail heparan sulfate + PE-LD pool → 1,2-diacylglycerol-LD-PE pool + mem2emgacpail heparan sulfate  (endoplasmic reticulum)
   Genes: PIGF or PIGO or PIGG

24. MAR08396
   m2emgacpail heparan sulfate + PE-LD pool → 1,2-diacylglycerol-LD-PE pool + em2emgacpail heparan sulfate  (endoplasmic reticulum)
   Genes: PIGF or PIGO or PIGG

25. MAR08406
   glycophosphatidylinositol-(GPI)-anchored-protein-precursor + m3gacpail heparan sulfate → gpi_sig + m3gacpail_prot heparan sulfate  (endoplasmic reticulum)
   Genes: PIGS and PIGU and PIGT and PIGK and GPAA1

26. MAR08392, EC 2.7.-.-
   m2gacpail heparan sulfate + PE-LD pool → 1,2-diacylglycerol-LD-PE pool + memgacpail heparan sulfate  (endoplasmic reticulum)
   Genes: PIGN Closed in the default model.

27. MAR08388, EC 2.4.1.-
   dolichyl-phosphate-D-mannose + memgacpail heparan sulfate → dolichyl-phosphate + H+ + m2emgacpail heparan sulfate  (endoplasmic reticulum)
   Genes: PIGB Closed in the default model.

28. MAR08391, EC 2.7.-.-
   mgacpail heparan sulfate + PE-LD pool → 1,2-diacylglycerol-LD-PE pool + emgacpail heparan sulfate  (endoplasmic reticulum)
   Genes: PIGN Closed in the default model.

29. MAR08387, EC 2.4.1.-
   dolichyl-phosphate-D-mannose + emgacpail heparan sulfate → dolichyl-phosphate + H+ + memgacpail heparan sulfate  (endoplasmic reticulum)
   Genes: PIGV Closed in the default model.

Genes: PIGQ, PIGH, PIGC, PIGA, HERC3, PYURF, PIGP, PIGY, PIGL, PIGW, PIGM, PIGX, PIGV, PIGB, PIGZ, PIGN, PIGF, PIGO, PIGG, PIGS, PIGU, PIGT, PIGK, GPAA1, PGAP1